One subsystem of Path2Models BMID000000142186, a genome-scale metabolic model of Geobacillus sp. GHH01: 3 reactions and 3 genes.
The model assigns no subsystems; reactions are grouped by the KEGG pathway of their KEGG reaction, so a group may be only a fragment of its pathway. Arrows are two-way because the pipeline did not curate directions.

1. ATP:D-glucose 6-phosphotransferase, EC 2.7.1.1, 2.7.1.2
   H(+) + beta-D-glucose 6-phosphate(2-) + ADP ⇌ ATP + D-glucopyranose  (intracellular)
   Genes: GHH_c25190

2. FMNH2:NADP+ oxidoreductase, EC 1.5.1.-, 1.5.1.29, 1.5.1.38, 1.5.1.39
   2 H(+) + flavin mononucleotide + NADPH ⇌ FMNH2 + NADP(+)  (intracellular)
   Genes: GHH_c27620 or GHH_c32840

3. FMNH2:NAD+ oxidoreductase, EC 1.5.1.-, 1.5.1.29, 1.5.1.39, 1.5.1.41, 1.5.1.42
   2 H(+) + NADH(2-) + flavin mononucleotide ⇌ FMNH2 + NAD(+)  (intracellular)
   Genes: GHH_c27620 or GHH_c32840

Genes: GHH_c25190, GHH_c27620, GHH_c32840

Subsystem: Butirosin and neomycin biosynthesis